Methylobacterium_SEED_model (roschlec/phdproject): Cysteine and methionine metabolism
Organism: Methylobacterium radiotolerans
18 reactions and 29 genes.
The model file names no subsystems; reactions are grouped by the subsystem or pathway that their identifiers have in BiGG, VMH, KEGG or MetaCyc, so a group may be only a fragment of its pathway.

1. acetyl CoA L serine O acetyltransferase (rxn00423_c0), EC 2.3.1.30
   Acetyl-CoA + L-Serine => CoA + O-Acetyl-L-serine  (cytosol_0)
   Genes: fig|6666666.295457.peg.1395 or fig|6666666.295457.peg.5356 or fig|6666666.295457.peg.3712 or fig|6666666.295457.peg.5357

2. O3 acetyl L serine hydrogen sulfide 2 amino 2 carboxyethyltransferase (rxn00649_c0), EC 2.5.1.47, 2.5.1.65
   H2S + O-Acetyl-L-serine => Acetate + L-Cysteine  (cytosol_0)
   Genes: fig|6666666.295457.peg.3302

3. O-Acetyl-L-homoserine succinate-lyase (adding cysteine) (rxn02302_c0), EC 2.5.1.48
   L-Cysteine + O-Acetyl-L-homoserine <=> Acetate + H+ + Cystathionine  (cytosol_0)
   Genes: fig|6666666.295457.peg.4321

4. L Cysteine hydrogen sulfide lyase deaminating pyruvate forming (rxn00566_c0), EC 4.1.99.1, 4.4.1.1, 4.4.1.28
   H2O + L-Cysteine => NH3 + Pyruvate + H+ + H2S  (cytosol_0)
   Genes: fig|6666666.295457.peg.4995 or fig|6666666.295457.peg.2126

5. 3-Mercaptopyruvate:cyanide sulfurtransferase (rxn02229_c0), EC 2.8.1.2
   Sulfite + Mercaptopyruvate <=> Pyruvate + H2S2O3  (cytosol_0)
   Genes: fig|6666666.295457.peg.4962

6. 3-sulfolactate bisulfite-lyase (rxn07449_c0), EC 4.4.1.24
   3-Sulfolactate <=> Pyruvate + Sulfite  (cytosol_0)
   Genes: fig|6666666.295457.peg.2327 or fig|6666666.295457.peg.2203 or fig|6666666.295457.peg.4162

7. O acetyl L homoserine acetate lyase L homocysteine forming (rxn06078_c0)
   H2S2O3 + O-Acetyl-L-homoserine + trdrd => Acetate + H+ + Sulfite + Homocysteine + trdox  (cytosol_0)
   Genes: fig|6666666.295457.peg.681 or fig|6666666.295457.peg.5626 or fig|6666666.295457.peg.1156

8. 5-Methyltetrahydrofolate:L-homocysteine S-methyltransferase (rxn00693_c0), EC 2.1.1.13
   Homocysteine + 5-Methyltetrahydrofolate <=> L-Methionine + Tetrahydrofolate  (cytosol_0)
   Genes: fig|6666666.295457.peg.2083

9. ATP L methionine S adenosyltransferase (rxn00126_c0), EC 2.5.1.6
   H2O + ATP + L-Methionine => Phosphate + PPi + S-Adenosyl-L-methionine + H+  (cytosol_0)
   Genes: fig|6666666.295457.peg.4406

10. S-Adenosyl-L-homocysteine hydrolase (rxn00141_c0), EC 3.3.1.1
   H2O + S-Adenosyl-homocysteine <=> Homocysteine + Adenosine  (cytosol_0)
   Genes: fig|6666666.295457.peg.733 or (fig|6666666.295457.peg.804 or fig|6666666.295457.peg.3958)

11. O4 succinyl L homoserine hydrogen sulfide S 3 amino 3 carboxypropyltransferase (rxn05957_c0), EC 2.5.1.-, 2.5.1.48
   H2S + O-Succinyl-L-homoserine => Succinate + Homocysteine  (cytosol_0)
   Genes: fig|6666666.295457.peg.1156 or fig|6666666.295457.peg.5626 or fig|6666666.295457.peg.681

12. O acetyl L homoserine hydrogen sulfide S 3 amino 3 carboxypropyltransferase (rxn00952_c0), EC 2.5.1.49, 4.2.99.10
   H2S + O-Acetyl-L-homoserine => Acetate + Homocysteine  (cytosol_0)
   Genes: fig|6666666.295457.peg.1156 or fig|6666666.295457.peg.681 or fig|6666666.295457.peg.5626

13. O Succinyl L homoserine succinate lyase deaminating 2 oxobutanoate forming (rxn00740_c0), EC 2.5.1.48, 4.3.1.-
   H2O + O-Succinyl-L-homoserine => NH3 + Succinate + H+ + 2-Oxobutyrate  (cytosol_0)
   Genes: fig|6666666.295457.peg.4321

14. Acetyl-CoA:L-homoserine O-acetyltransferase (rxn01303_c0), EC 2.3.1.31
   Acetyl-CoA + L-Homoserine => CoA + O-Acetyl-L-homoserine  (cytosol_0)
   Genes: (fig|6666666.295457.peg.1846 or fig|6666666.295457.peg.1845 or fig|6666666.295457.peg.5385) or fig|6666666.295457.peg.4838

15. 3-Mercaptolactate:NAD+ oxidoreductase (rxn02228_c0), EC 1.1.1.27
   NAD + 3-Mercaptolactate <=> NADH + H+ + Mercaptopyruvate  (cytosol_0)
   Genes: fig|6666666.295457.peg.3348 or fig|6666666.295457.peg.2502

16. S-Adenosylmethioninamine:putrescine 3-aminopropyltransferase (rxn01406_c0), EC 2.5.1.16
   Putrescine + S-Adenosylmethioninamine => H+ + 5-Methylthioadenosine + Spermidine  (cytosol_0)
   Genes: fig|6666666.295457.peg.4308

17. S methyl 5 thioadenosine phosphate S methyl 5 thio alpha D ribosyl transferase (rxn01022_c0), EC 2.4.2.28
   Phosphate + 5-Methylthioadenosine <=> Adenine + methylthioribose-1-phosphate  (cytosol_0)
   Genes: fig|6666666.295457.peg.459

18. 5-Methylthio-5-deoxy-D-ribose-1-phosphate ketol-isomerase (rxn03057_c0), EC 5.3.1.23
   methylthioribose-1-phosphate <=> methylthioribulose-1-phosphate  (cytosol_0)
   Genes: fig|6666666.295457.peg.4051